GintestinalisAssemblageAWB (maureencarey/paradigm): Arginine and proline metabolism
Organism: an organism or community that the file does not name
9 reactions and 9 genes.
The model file names no subsystems; reactions are grouped by the subsystem or pathway that their identifiers have in BiGG, VMH, KEGG or MetaCyc, so a group may be only a fragment of its pathway.

1. Methylthioadenosine nucleosidase (MTAN), EC 3.2.2.9, 3.2.2.16
   5-Methylthioadenosine + H2O -> 5-Methylthio-D-ribose + Adenine  (cytosol)
   Genes: GL50803_20195-t26_1-p1 or GL50803_4059-t26_1-p1

2. 5  methylthioadenosine phosphorylase (MTAP), EC 2.4.2.28
   5-Methylthioadenosine + Phosphate -> 5-Methylthio-5-deoxy-D-ribose 1-phosphate + Adenine  (cytosol)
   Genes: GL50803_9779-t26_1-p1

3. Ornithine Decarboxylase (ORNDC), EC 4.1.1.17
   H+ + Ornithine -> CO2 + Putrescine  (cytosol)
   Genes: GL50803_94582-t26_1-p1

4. Aminopeptidase (pro-gly) (AMPTASEPG)
   H2O + L-Prolinylglycine -> Glycine + L-Proline  (cytosol)
   Genes: GL50803_15832-t26_1-p1 or GL50803_8407-t26_1-p1

5. Ornithine carbamoyltransferase (OCBT), EC 2.1.3.3
   Carbamoyl phosphate + Ornithine -> L-Citrulline + H+ + Phosphate  (cytosol)
   Genes: GL50803_10311-t26_1-p1

6. Ornithine cyclodeaminase (ORNCD), EC 4.3.1.12
   Ornithine -> Ammonium + L-Proline  (cytosol)
   Genes: GL50803_2452-t26_1-p1

7. L-Ornithine Carboxy-Lyase (Putrescine-Forming) (HMR_4422)
   H+ + Ornithine -> CO2 + Putrescine  (extracellular space)

8. L erythro 4 Hydroxyglutamate2 oxoglutarate aminotransferase (EHGLAT), EC 2.6.1.23
   2-Oxoglutarate + L erythro 4 Hydroxyglutamate -> 4 Hydroxy 2 oxoglutarate + L-Glutamate  (cytosol)
   Genes: GL50803_91056-t26_1-p1

9. 2-keto-4-methylthiobutyrate transamination (UNK3), EC 2.6.1.57, 2.6.1.5
   2-keto-4-methylthiobutyrate + L-Glutamate -> 2-Oxoglutarate + L-Methionine  (cytosol)
   Genes: GL50803_91056-t26_1-p1

Genes: GL50803_20195-t26_1-p1, GL50803_4059-t26_1-p1, GL50803_91056-t26_1-p1, GL50803_9779-t26_1-p1, GL50803_94582-t26_1-p1, GL50803_15832-t26_1-p1, GL50803_8407-t26_1-p1, GL50803_10311-t26_1-p1, GL50803_2452-t26_1-p1